AGORA2 Klebsiella pneumoniae UHKPC09: Exchange and demand reactions
Organism: Klebsiella pneumoniae UHKPC09
2 reactions.

Boundary reactions, cytoplasm, leaves the system: N-Methyl-2-oxoglutaramate.
Boundary reactions, extracellular, both ways: mucolactone.